conversion (pg42876/Formicicum_project): Reactions with no subsystem (part 7 of 12)
Organism: Escherichia coli str. K-12 substr. MG1655
1519 reactions and 771 genes.

767. ReducedFMN+Coprogen=>H++FMNC17H19N4O9P+Coprogenunloaded(noFe(III))+Fe2+mitochondria
   Reduced FMN_C17H21N4O9P + 2 Coprogen_C35H52N6O13Fe → 2 H+_H + FMN C17H19N4O9P_C17H19N4O9P + 2 Coprogen unloaded (no Fe(III))_C35H52N6O13 + 2 Fe2+ mitochondria_Fe  (4)

768. Flavinadeninedinucleotidereduced+ATPC10H12N5O13P3+H2OH2O+SufBCDwithbound[2Fe-2S]cluster+Fe2+mitochondria+SufSEwithboundsulfur=>H++SufSEsulfuracceptorcomplex+SufBCDwithtwobound[2Fe-2S]clusters+Phosphate+Flavinadeninedinucleotideoxidized+ADPC10H12N5O10P2
   Flavin adenine dinucleotide reduced_C27H33N9O15P2 + ATP C10H12N5O13P3_C10H12N5O13P3 + H2O H2O_H2O + SufBCD with bound [2Fe-2S] cluster_H4O2S8Fe2R + 2 Fe2+ mitochondria_Fe + 2 SufSE with bound sulfur_HS2R → 7 H+_H + 2 SufSE sulfur acceptor complex_HSR + SufBCD with two bound [2Fe-2S] clusters_O2S10Fe4R + Phosphate_HO4P + Flavin adenine dinucleotide oxidized_C27H31N9O15P2 + ADP C10H12N5O10P2_C10H12N5O10P2  (4)
   Genes: sufS [b1680]

769. H++Nicotinamideadeninedinucleotide-reduced+Methylglyoxal=>D-Lactaldehyde+Nicotinamideadeninedinucleotide, EC 1.1.1.78, 1.1.1.79
   H+_H + Nicotinamide adenine dinucleotide - reduced_C21H27N7O14P2 + Methylglyoxal_C3H4O2 → D-Lactaldehyde_C3H6O2 + Nicotinamide adenine dinucleotide_C21H26N7O14P2  (4)
   Genes: gldA [b3945]

770. H++D-biotind-sulfoxide+Nicotinamideadeninedinucleotide-reduced=>Nicotinamideadeninedinucleotide+Biotin+H2OH2O
   H+_H + D-biotin d-sulfoxide_C10H15N2O4S + Nicotinamide adenine dinucleotide - reduced_C21H27N7O14P2 → Nicotinamide adenine dinucleotide_C21H26N7O14P2 + Biotin_C10H15N2O3S + H2O H2O_H2O  (4)
   Genes: bisC [b3551]

771. H++Nicotinamideadeninedinucleotidephosphate-reduced+D-biotind-sulfoxide=>Nicotinamideadeninedinucleotidephosphate+Biotin+H2OH2O, EC 1.-.-.-
   H+_H + Nicotinamide adenine dinucleotide phosphate - reduced_C21H26N7O17P3 + D-biotin d-sulfoxide_C10H15N2O4S → Nicotinamide adenine dinucleotide phosphate_C21H25N7O17P3 + Biotin_C10H15N2O3S + H2O H2O_H2O  (4)
   Genes: bisC [b3551]

772. H++Nicotinamideadeninedinucleotidephosphate-reduced+Trans-Dodec-2-enoyl-[acyl-carrierprotein]=>Nicotinamideadeninedinucleotidephosphate+Dodecanoyl-ACP(n-C12:0ACP), EC 2.3.1.86
   H+_H + Nicotinamide adenine dinucleotide phosphate - reduced_C21H26N7O17P3 + Trans-Dodec-2-enoyl-[acyl-carrier protein]_C23H41N2O8PRS → Nicotinamide adenine dinucleotide phosphate_C21H25N7O17P3 + Dodecanoyl-ACP (n-C12:0ACP)_C23H43N2O8PRS  (4)
   Genes: fabI [b1288]

773. Dodecanoyl-ACP(n-C12:0ACP)+Glycerol3-phosphate=>1-dodecanoyl-sn-glycerol3-phosphate+Acylcarrierprotein, EC 2.3.1.15
   Dodecanoyl-ACP (n-C12:0ACP)_C23H43N2O8PRS + Glycerol 3-phosphate_C3H7O6P → 1-dodecanoyl-sn-glycerol 3-phosphate_C15H29O7P1 + Acyl carrier protein_C11H21N2O7PRS  (4)
   Genes: acpP [b1094]

774. Nicotinamideadeninedinucleotide+Phenylacetaldehyde+H2OH2O<=>Phenylaceticacid+H++Nicotinamideadeninedinucleotide-reduced, EC 1.2.1.39, 1.2.1.5
   Nicotinamide adenine dinucleotide_C21H26N7O14P2 + Phenylacetaldehyde_C8H8O + H2O H2O_H2O ⇌ Phenylacetic acid_C8H7O2 + 2 H+_H + Nicotinamide adenine dinucleotide - reduced_C21H27N7O14P2  (4)
   Genes: feaB [b1385]

775. H++Trans-3-cis-5-dodecenoyl-[acyl-carrierprotein]+Nicotinamideadeninedinucleotide-reduced=>Nicotinamideadeninedinucleotide+Cis-dodec-5-enoyl-[acyl-carrierprotein](n-C12:1), EC 1.3.1.9
   H+_H + Trans-3-cis-5-dodecenoyl-[acyl-carrier protein]_C23H39N2O8PRS + Nicotinamide adenine dinucleotide - reduced_C21H27N7O14P2 → Nicotinamide adenine dinucleotide_C21H26N7O14P2 + Cis-dodec-5-enoyl-[acyl-carrier protein] (n-C12:1)_C23H41N2O8PRS  (4)
   Genes: fabI [b1288]

776. H++ATPC10H12N5O13P3+H2OH2O=>Ammonium+ITPC10H11N4O14P3, EC 3.5.4.18, 3.5.4.17
   H+_H + ATP C10H12N5O13P3_C10H12N5O13P3 + H2O H2O_H2O → Ammonium_H4N + ITP C10H11N4O14P3_C10H11N4O14P3  (4)
   Genes: none (spontaneous)

777. H2OH2O+ITPC10H11N4O14P3=>H++IDPC10H11N4O11P2+Phosphate, EC 3.6.1.5
   H2O H2O_H2O + ITP C10H11N4O14P3_C10H11N4O14P3 → H+_H + IDP C10H11N4O11P2_C10H11N4O11P2 + Phosphate_HO4P  (4)
   Genes: rsgA [b4161]

778. H++Nicotinamideadeninedinucleotide-reduced+3-Oxooctadecanoyl-CoA<=>Nicotinamideadeninedinucleotide+(S)-3-Hydroxyoctadecanoyl-CoA, EC 1.1.1.35
   H+_H + Nicotinamide adenine dinucleotide - reduced_C21H27N7O14P2 + 3-Oxooctadecanoyl-CoA_C39H64N7O18P3S ⇌ Nicotinamide adenine dinucleotide_C21H26N7O14P2 + (S)-3-Hydroxyoctadecanoyl-CoA_C39H66N7O18P3S  (4)
   Genes: fadB [b3846]

779. (S)-3-Hydroxyoctadecanoyl-CoA<=>H2OH2O+Trans-Octadec-2-enoyl-CoA, EC 4.2.1.134, 4.2.1.17
   (S)-3-Hydroxyoctadecanoyl-CoA_C39H66N7O18P3S ⇌ H2O H2O_H2O + Trans-Octadec-2-enoyl-CoA_C39H64N7O17P3S  (4)
   Genes: fadJ [b2341]

780. Octadecenoyl-CoA(n-C18:1CoA)<=>Trans-Octadec-2-enoyl-CoA, EC 5.3.3.8
   Octadecenoyl-CoA (n-C18:1CoA)_C39H64N7O17P3S ⇌ Trans-Octadec-2-enoyl-CoA_C39H64N7O17P3S  (4)
   Genes: fadB [b3846]

781. Flavinadeninedinucleotideoxidized+Stearoyl-CoA(n-C18:0CoA)<=>Flavinadeninedinucleotidereduced+Trans-Octadec-2-enoyl-CoA
   Flavin adenine dinucleotide oxidized_C27H31N9O15P2 + Stearoyl-CoA (n-C18:0CoA)_C39H66N7O17P3S ⇌ Flavin adenine dinucleotide reduced_C27H33N9O15P2 + Trans-Octadec-2-enoyl-CoA_C39H64N7O17P3S  (4)
   Genes: fadE [b0221]

782. 5,10-Methenyltetrahydrofolate+H2OH2O<=>10-Formyltetrahydrofolate+H+, EC 3.5.4.9, 1.5.1.15
   5,10-Methenyltetrahydrofolate_C20H20N7O6 + H2O H2O_H2O ⇌ 10-Formyltetrahydrofolate_C20H21N7O7 + H+_H  (4)
   Genes: folD [b0529]

783. 10-Formyltetrahydrofolate+Uridine5''-diphospho-{beta}-4-deoxy-4-amino-L-arabinose=>H++Uridine5''-diphospho-{beta}-4-deoxy-4-formamido-L-arabinose+5,6,7,8-Tetrahydrofolate, EC 2.1.2.13
   10-Formyltetrahydrofolate_C20H21N7O7 + Uridine 5''-diphospho-{beta}-4-deoxy-4-amino-L-arabinose_C14H22N3O15P2 → H+_H + Uridine 5''-diphospho-{beta}-4-deoxy-4-formamido-L-arabinose_C15H21N3O16P2 + 5,6,7,8-Tetrahydrofolate_C19H21N7O6  (4)
   Genes: arnA [b2255]

784. Myo-Inositol+O2O2<=>D-Glucuronate+H++H2OH2O, EC 1.13.99.1
   Myo-Inositol_C6H12O6 + O2 O2_O2 ⇌ D-Glucuronate_C6H9O7 + H+_H + H2O H2O_H2O  (4)
   Genes: yhiJ [b3488]

785. H++Nicotinamideadeninedinucleotidephosphate-reduced+Methylglyoxal=>Nicotinamideadeninedinucleotidephosphate+Acetolcytosol, EC 1.1.1, 1.1.1.-
   H+_H + Nicotinamide adenine dinucleotide phosphate - reduced_C21H26N7O17P3 + Methylglyoxal_C3H4O2 → Nicotinamide adenine dinucleotide phosphate_C21H25N7O17P3 + Acetol cytosol_C3H6O2  (4)
   Genes: dkgA [b3012]

786. H++1-(2-Carboxyphenylamino)-1-deoxy-D-ribulose5-phosphate=>C'-(3-Indolyl)-glycerol3-phosphate+H2OH2O+CO2CO2, EC 4.1.1.48
   H+_H + 1-(2-Carboxyphenylamino)-1-deoxy-D-ribulose 5-phosphate_C12H13NO9P → C'-(3-Indolyl)-glycerol 3-phosphate_C11H12NO6P + H2O H2O_H2O + CO2 CO2_CO2  (4)
   Genes: trpC [b1262]

787. C'-(3-Indolyl)-glycerol3-phosphate=>Glyceraldehyde3-phosphate+Indole, EC 4.2.1.20, 4.1.2.8
   C'-(3-Indolyl)-glycerol 3-phosphate_C11H12NO6P → Glyceraldehyde 3-phosphate_C3H5O6P + Indole_C8H7N  (4)
   Genes: trpA [b1260]

788. Flavinadeninedinucleotidereduced+H++SufBCDwithtwobound[2Fe-2S]clusters=>SufBCDwithbound[4Fe-4S]cluster+Flavinadeninedinucleotideoxidized
   Flavin adenine dinucleotide reduced_C27H33N9O15P2 + 2 H+_H + SufBCD with two bound [2Fe-2S] clusters_O2S10Fe4R → SufBCD with bound [4Fe-4S] cluster_H4O2S10Fe4R + Flavin adenine dinucleotide oxidized_C27H31N9O15P2  (4)
   Genes: sufC [b1682]

789. H++SufBCDwithbound[4Fe-4S]cluster=>[4Fe-4S]iron-sulfurcluster+SufBCDscaffoldcomplex
   4 H+_H + SufBCD with bound [4Fe-4S] cluster_H4O2S10Fe4R → [4Fe-4S] iron-sulfur cluster_S4Fe4 + SufBCD scaffold complex_H8O2S6R  (4)
   Genes: sufC [b1682]

790. H++Dehydroglycine+H2OH2O=>Ammonium+Glyoxylate
   H+_H + Dehydroglycine_C2H2NO2 + H2O H2O_H2O → Ammonium_H4N + Glyoxylate_C2H1O3  (4)
   Genes: none (spontaneous)

791. H++Nicotinamideadeninedinucleotidephosphate-reduced+Sulfite=>Nicotinamideadeninedinucleotidephosphate+Hydrogensulfide+H2OH2O, EC 1.8.1.2
   5 H+_H + 3 Nicotinamide adenine dinucleotide phosphate - reduced_C21H26N7O17P3 + Sulfite_O3S → 3 Nicotinamide adenine dinucleotide phosphate_C21H25N7O17P3 + Hydrogen sulfide_H2S + 3 H2O H2O_H2O  (4)
   Genes: cysJ [b2764]

792. Hydrogensulfide+O2O2=>H++Sulfate
   Hydrogen sulfide_H2S + 2 O2 O2_O2 → 2 H+_H + Sulfate_O4S  (4)

793. H++CTPC9H12N3O14P3+Flavodoxinreduced=>DCTPC9H12N3O13P3+H2OH2O+Flavodoxinsemioxidized
   2 H+_H + CTP C9H12N3O14P3_C9H12N3O14P3 + 2 Flavodoxin reduced_XH → DCTP C9H12N3O13P3_C9H12N3O13P3 + H2O H2O_H2O + 2 Flavodoxin semi oxidized_XH  (4)
   Genes: fpr [b3924]

794. DCTPC9H12N3O13P3+H2OH2O=>Diphosphate+H++DCMPC9H12N3O7P, EC 3.6.1.65, 3.6.1.9, 3.6.1.12
   DCTP C9H12N3O13P3_C9H12N3O13P3 + H2O H2O_H2O → Diphosphate_HO7P2 + H+_H + DCMP C9H12N3O7P_C9H12N3O7P  (4)
   Genes: nudI [b2251]

795. H2OH2O+DCMPC9H12N3O7P=>Deoxycytidine+Phosphate, EC 3.1.3.5, 3.1.3.89
   H2O H2O_H2O + DCMP C9H12N3O7P_C9H12N3O7P → Deoxycytidine_C9H13N3O4 + Phosphate_HO4P  (4)
   Genes: umpG [b2744]

796. H++H2OH2O+Deoxycytidine=>Ammonium+Deoxyuridine, EC 3.5.4.5
   H+_H + H2O H2O_H2O + Deoxycytidine_C9H13N3O4 → Ammonium_H4N + Deoxyuridine_C9H12N2O5  (4)
   Genes: cdd [b2143]

797. ATPC10H12N5O13P3+DCMPC9H12N3O7P<=>DCDPC9H12N3O10P2+ADPC10H12N5O10P2, EC 2.7.4.14, 2.7.4.25, 2.7.4.13
   ATP C10H12N5O13P3_C10H12N5O13P3 + DCMP C9H12N3O7P_C9H12N3O7P ⇌ DCDP C9H12N3O10P2_C9H12N3O10P2 + ADP C10H12N5O10P2_C10H12N5O10P2  (4)
   Genes: cmk [b0910]

798. DCDPC9H12N3O10P2+ATPC10H12N5O13P3<=>DCTPC9H12N3O13P3+ADPC10H12N5O10P2, EC 2.7.4.6
   DCDP C9H12N3O10P2_C9H12N3O10P2 + ATP C10H12N5O13P3_C10H12N5O13P3 ⇌ DCTP C9H12N3O13P3_C9H12N3O13P3 + ADP C10H12N5O10P2_C10H12N5O10P2  (4)
   Genes: adk [b0474]

799. Menaquinone8+H++Nicotinamideadeninedinucleotidephosphate-reduced=>Nicotinamideadeninedinucleotidephosphate+Menaquinol8
   Menaquinone 8_C51H72O2 + H+_H + Nicotinamide adenine dinucleotide phosphate - reduced_C21H26N7O17P3 → Nicotinamide adenine dinucleotide phosphate_C21H25N7O17P3 + Menaquinol 8_C51H74O2  (4)
   Genes: mdaB [b3028]

800. H++Nicotinamideadeninedinucleotidephosphate-reduced+Ubiquinone-8=>Nicotinamideadeninedinucleotidephosphate+Ubiquinol-8
   H+_H + Nicotinamide adenine dinucleotide phosphate - reduced_C21H26N7O17P3 + Ubiquinone-8_C49H74O4 → Nicotinamide adenine dinucleotide phosphate_C21H25N7O17P3 + Ubiquinol-8_C49H76O4  (4)
   Genes: mdaB [b3028]

801. H++Nicotinamideadeninedinucleotide-reduced+3-hydroxycinnamicacid+O2O2=>2,3-dihydroxicinnamicacid+Nicotinamideadeninedinucleotide+H2OH2O, EC 1.14.13.127
   H+_H + Nicotinamide adenine dinucleotide - reduced_C21H27N7O14P2 + 3-hydroxycinnamic acid_C9H7O3 + O2 O2_O2 → 2,3-dihydroxicinnamic acid_C9H7O4 + Nicotinamide adenine dinucleotide_C21H26N7O14P2 + H2O H2O_H2O  (4)
   Genes: mhpA [b0347]

802. H++Oxaloacetate=>Pyruvate+CO2CO2, EC 4.1.1.3, 1.1.1.40, 1.1.1.38
   H+_H + Oxaloacetate_C4H2O5 → Pyruvate_C3H3O3 + CO2 CO2_CO2  (4)
   Genes: eda [b1850]

803. 2-dehydro-3-deoxy-D-arabinonate<=>Pyruvate+Glycolaldehyde
   2-dehydro-3-deoxy-D-arabinonate_C5H7O5 ⇌ Pyruvate_C3H3O3 + Glycolaldehyde_C2H4O2  (4)
   Genes: yjhH [b4298]

804. Nicotinamideadeninedinucleotide+H2OH2O+Glycolaldehyde=>H++Nicotinamideadeninedinucleotide-reduced+GlycolateC2H3O3, EC 1.2.1.21
   Nicotinamide adenine dinucleotide_C21H26N7O14P2 + H2O H2O_H2O + Glycolaldehyde_C2H4O2 → 2 H+_H + Nicotinamide adenine dinucleotide - reduced_C21H27N7O14P2 + Glycolate C2H3O3_C2H3O3  (4)
   Genes: aldA [b1415]

805. H++2,5-diketo-D-gluconate+Nicotinamideadeninedinucleotidephosphate-reduced=>Nicotinamideadeninedinucleotidephosphate+2-Dehydro-L-gulonate
   H+_H + 2,5-diketo-D-gluconate_C6H7O7 + Nicotinamide adenine dinucleotide phosphate - reduced_C21H26N7O17P3 → Nicotinamide adenine dinucleotide phosphate_C21H25N7O17P3 + 2-Dehydro-L-gulonate_C6H9O7  (4)
   Genes: dkgA [b3012]

806. H++FMNC17H19N4O9P+ATPC10H12N5O13P3=>Diphosphate+Flavinadeninedinucleotideoxidized, EC 2.7.7.2
   H+_H + FMN C17H19N4O9P_C17H19N4O9P + ATP C10H12N5O13P3_C10H12N5O13P3 → Diphosphate_HO7P2 + Flavin adenine dinucleotide oxidized_C27H31N9O15P2  (4)
   Genes: ribF [b0025]

807. IscUwithtwobound[2Fe-2S]clusters+Flavinadeninedinucleotidereduced+H+=>IscUwithbound[4Fe-4S]cluster+Flavinadeninedinucleotideoxidized
   IscU with two bound [2Fe-2S] clusters_O2S10Fe4R + Flavin adenine dinucleotide reduced_C27H33N9O15P2 + 2 H+_H → IscU with bound [4Fe-4S] cluster_H4O2S10Fe4R + Flavin adenine dinucleotide oxidized_C27H31N9O15P2  (4)
   Genes: iscU [b2529]

808. H++IscUwithbound[4Fe-4S]cluster=>[4Fe-4S]iron-sulfurcluster+IscUscaffoldprotein
   4 H+_H + IscU with bound [4Fe-4S] cluster_H4O2S10Fe4R → [4Fe-4S] iron-sulfur cluster_S4Fe4 + IscU scaffold protein_H8O2S6R  (4)
   Genes: iscU [b2529]

809. Nicotinamideadeninedinucleotidephosphate+Propanoyl-CoA<=>Propenoyl-CoA+H++Nicotinamideadeninedinucleotidephosphate-reduced, EC 1.3.1.84
   Nicotinamide adenine dinucleotide phosphate_C21H25N7O17P3 + Propanoyl-CoA_C24H36N7O17P3S ⇌ Propenoyl-CoA_C24H34N7O17P3S + H+_H + Nicotinamide adenine dinucleotide phosphate - reduced_C21H26N7O17P3  (4)
   Genes: yhdH [b3253]

810. H++Nicotinamideadeninedinucleotidephosphate-reduced+2-Oxoglutarate+L-Glutamine=>Nicotinamideadeninedinucleotidephosphate+L-Glutamate, EC 1.4.1.13
   H+_H + Nicotinamide adenine dinucleotide phosphate - reduced_C21H26N7O17P3 + 2-Oxoglutarate_C5H4O5 + L-Glutamine_C5H10N2O3 → Nicotinamide adenine dinucleotide phosphate_C21H25N7O17P3 + 2 L-Glutamate_C5H8NO4  (4)
   Genes: gltD [b3213]

811. H++Nicotinamideadeninedinucleotidephosphate-reduced+Trans-Hex-2-enoyl-[acyl-carrierprotein]=>Nicotinamideadeninedinucleotidephosphate+Hexanoyl-ACP(n-C6:0ACP), EC 2.3.1.86
   H+_H + Nicotinamide adenine dinucleotide phosphate - reduced_C21H26N7O17P3 + Trans-Hex-2-enoyl-[acyl-carrier protein]_C17H29N2O8PRS → Nicotinamide adenine dinucleotide phosphate_C21H25N7O17P3 + Hexanoyl-ACP (n-C6:0ACP)_C17H31N2O8PRS  (4)
   Genes: fabI [b1288]

812. N-((R)-4-Phosphopantothenoyl)-L-cysteine+H+=>Pantetheine4'-phosphate+CO2CO2, EC 4.1.1.36
   N-((R)-4-Phosphopantothenoyl)-L-cysteine_C12H20N2O9PS + H+_H → Pantetheine 4'-phosphate_C11H21N2O7PS + CO2 CO2_CO2  (4)
   Genes: dfp [b3639]

813. H++Nicotinamideadeninedinucleotidephosphate-reduced+GDP-4-oxo-L-fucose=>GDP-L-fucose+Nicotinamideadeninedinucleotidephosphate, EC 1.1.1.271
   H+_H + Nicotinamide adenine dinucleotide phosphate - reduced_C21H26N7O17P3 + GDP-4-oxo-L-fucose_C16H21N5O15P2 → GDP-L-fucose_C16H23N5O15P2 + Nicotinamide adenine dinucleotide phosphate_C21H25N7O17P3  (4)
   Genes: fcl [b2052]

814. S-Adenosyl-L-methionine+H+=>S-Adenosylmethioninamine+CO2CO2, EC 4.1.1.50
   S-Adenosyl-L-methionine_C15H23N6O5S + H+_H → S-Adenosylmethioninamine_C14H24N6O3S + CO2 CO2_CO2  (4)
   Genes: speD [b0120]

815. ATPC10H12N5O13P3+H2OH2O+GTPC10H12N5O14P3+Sulfate=>Adenosine5'-phosphosulfate+Diphosphate+GDPC10H12N5O11P2+Phosphate, EC 2.7.7.4
   ATP C10H12N5O13P3_C10H12N5O13P3 + H2O H2O_H2O + GTP C10H12N5O14P3_C10H12N5O14P3 + Sulfate_O4S → Adenosine 5'-phosphosulfate_C10H12N5O10PS + Diphosphate_HO7P2 + GDP C10H12N5O11P2_C10H12N5O11P2 + Phosphate_HO4P  (4)
   Genes: cysD [b2752]

816. Adenosine5'-phosphosulfate+ATPC10H12N5O13P3=>H++ADPC10H12N5O10P2+3'-Phosphoadenylylsulfate, EC 2.7.1.25
   Adenosine 5'-phosphosulfate_C10H12N5O10PS + ATP C10H12N5O13P3_C10H12N5O13P3 → H+_H + ADP C10H12N5O10P2_C10H12N5O10P2 + 3'-Phosphoadenylyl sulfate_C10H11N5O13P2S  (4)
   Genes: cysC [b2750]

817. Uridine5''-diphospho-{beta}-4-deoxy-4-formamido-L-arabinose+Undecaprenylphosphate=>Undecaprenylphosphate-4-amino-4-formyl-L-arabinose+UDPC9H11N2O12P2
   Uridine 5''-diphospho-{beta}-4-deoxy-4-formamido-L-arabinose_C15H21N3O16P2 + Undecaprenyl phosphate_C55H89O4P → Undecaprenyl phosphate-4-amino-4-formyl-L-arabinose_C61H99N1O8P1 + UDP C9H11N2O12P2_C9H11N2O12P2  (4)
   Genes: arnC [b2254]

818. H2OH2O+Undecaprenylphosphate-4-amino-4-formyl-L-arabinose=>Formate+Undecaprenylphosphate-4-amino-4-deoxy-L-arabinose
   H2O H2O_H2O + Undecaprenyl phosphate-4-amino-4-formyl-L-arabinose_C61H99N1O8P1 → Formate_CH1O2 + Undecaprenyl phosphate-4-amino-4-deoxy-L-arabinose_C60H100N1O7P1  (4)
   Genes: arnD [b2256]

819. Poly-?-1,6-N-acetyl-D-glucosamine+UDPC9H11N2O12P2<=>UDP-N-acetyl-D-glucosamine
   Poly-?-1,6-N-acetyl-D-glucosamine_C8N1O5H14R + UDP C9H11N2O12P2_C9H11N2O12P2 ⇌ UDP-N-acetyl-D-glucosamine_C17H25N3O17P2  (4)
   Genes: pgaD [b1021]

820. Undecaprenyl-diphospho-N-acetylmuramoyl-L-alanyl-D-glutamyl-meso-2,6-diaminopimeloyl-D-alanyl-D-alanine+UDP-N-acetyl-D-glucosamine=>H++Undecaprenyl-diphospho-N-acetylmuramoyl-(N-acetylglucosamine)-L-ala-D-glu-meso-2,6-diaminopimeloyl-D-ala-D-ala+UDPC9H11N2O12P2, EC 2.4.1.227
   Undecaprenyl-diphospho-N-acetylmuramoyl-L-alanyl-D-glutamyl-meso-2,6-diaminopimeloyl-D-alanyl-D-alanine_C87H139N7O23P2 + UDP-N-acetyl-D-glucosamine_C17H25N3O17P2 → H+_H + Undecaprenyl-diphospho-N-acetylmuramoyl-(N-acetylglucosamine)-L-ala-D-glu-meso-2,6-diaminopimeloyl-D-ala-D-ala_C95H152N8O28P2 + UDP C9H11N2O12P2_C9H11N2O12P2  (4)
   Genes: murG [b0090]

821. H2OH2O+UDPC9H11N2O12P2=>H++UMPC9H11N2O9P+Phosphate, EC 3.6.1.9, 3.1.3.2, 3.6.1.6, 3.6.1.5
   H2O H2O_H2O + UDP C9H11N2O12P2_C9H11N2O12P2 → H+_H + UMP C9H11N2O9P_C9H11N2O9P + Phosphate_HO4P  (4)
   Genes: yibQ [b3614]

822. ATPC10H12N5O13P3+UMPC9H11N2O9P<=>ADPC10H12N5O10P2+UDPC9H11N2O12P2, EC 2.7.4.4, 2.7.4.14, 2.7.4.22
   ATP C10H12N5O13P3_C10H12N5O13P3 + UMP C9H11N2O9P_C9H11N2O9P ⇌ ADP C10H12N5O10P2_C10H12N5O10P2 + UDP C9H11N2O12P2_C9H11N2O12P2  (4)
   Genes: cmk [b0910]

823. Glutaredoxin(reduced)+UDPC9H11N2O12P2=>Glutaredoxin(oxidized)+H2OH2O+DUDPC9H11N2O11P2
   Glutaredoxin (reduced)_XH2 + UDP C9H11N2O12P2_C9H11N2O12P2 → Glutaredoxin (oxidized)_X + H2O H2O_H2O + DUDP C9H11N2O11P2_C9H11N2O11P2  (4)
   Genes: grxA [b0849]

824. Reducedthioredoxin+UDPC9H11N2O12P2=>Oxidizedthioredoxin+H2OH2O+DUDPC9H11N2O11P2, EC 1.17.4.1
   Reduced thioredoxin_XH2 + UDP C9H11N2O12P2_C9H11N2O12P2 → Oxidized thioredoxin_X + H2O H2O_H2O + DUDP C9H11N2O11P2_C9H11N2O11P2  (4)
   Genes: trxA [b3781]

825. ATPC10H12N5O13P3+UDPC9H11N2O12P2<=>UTPC9H11N2O15P3+ADPC10H12N5O10P2, EC 2.7.4.6
   ATP C10H12N5O13P3_C10H12N5O13P3 + UDP C9H11N2O12P2_C9H11N2O12P2 ⇌ UTP C9H11N2O15P3_C9H11N2O15P3 + ADP C10H12N5O10P2_C10H12N5O10P2  (4)
   Genes: adk [b0474]

826. UTPC9H11N2O15P3+H2OH2O=>Diphosphate+H++UMPC9H11N2O9P, EC 3.6.1.9, 3.6.1.8
   UTP C9H11N2O15P3_C9H11N2O15P3 + H2O H2O_H2O → Diphosphate_HO7P2 + H+_H + UMP C9H11N2O9P_C9H11N2O9P  (4)
   Genes: mazG [b2781]

827. UTPC9H11N2O15P3+ATPC10H12N5O13P3+H2OH2O+L-Glutamine=>H++CTPC9H12N3O14P3+L-Glutamate+Phosphate+ADPC10H12N5O10P2, EC 6.3.4.2
   UTP C9H11N2O15P3_C9H11N2O15P3 + ATP C10H12N5O13P3_C10H12N5O13P3 + H2O H2O_H2O + L-Glutamine_C5H10N2O3 → 2 H+_H + CTP C9H12N3O14P3_C9H12N3O14P3 + L-Glutamate_C5H8NO4 + Phosphate_HO4P + ADP C10H12N5O10P2_C10H12N5O10P2  (4)
   Genes: pyrG [b2780]

828. CTPC9H12N3O14P3+H2OH2O=>H++Phosphate+CDPC9H12N3O11P2, EC 3.6.1.15, 3.6.1.5
   CTP C9H12N3O14P3_C9H12N3O14P3 + H2O H2O_H2O → H+_H + Phosphate_HO4P + CDP C9H12N3O11P2_C9H12N3O11P2  (4)
   Genes: rsgA [b4161]

829. Glutaredoxin(reduced)+CDPC9H12N3O11P2=>DCDPC9H12N3O10P2+Glutaredoxin(oxidized)+H2OH2O
   Glutaredoxin (reduced)_XH2 + CDP C9H12N3O11P2_C9H12N3O11P2 → DCDP C9H12N3O10P2_C9H12N3O10P2 + Glutaredoxin (oxidized)_X + H2O H2O_H2O  (4)
   Genes: grxA [b0849]

830. Reducedthioredoxin+CDPC9H12N3O11P2=>DCDPC9H12N3O10P2+Oxidizedthioredoxin+H2OH2O, EC 1.17.4.1
   Reduced thioredoxin_XH2 + CDP C9H12N3O11P2_C9H12N3O11P2 → DCDP C9H12N3O10P2_C9H12N3O10P2 + Oxidized thioredoxin_X + H2O H2O_H2O  (4)
   Genes: trxA [b3781]

831. ATPC10H12N5O13P3+CDPC9H12N3O11P2<=>CTPC9H12N3O14P3+ADPC10H12N5O10P2, EC 2.7.4.6
   ATP C10H12N5O13P3_C10H12N5O13P3 + CDP C9H12N3O11P2_C9H12N3O11P2 ⇌ CTP C9H12N3O14P3_C9H12N3O14P3 + ADP C10H12N5O10P2_C10H12N5O10P2  (4)
   Genes: ndk [b2518]

832. CTPC9H12N3O14P3+H2OH2O=>Diphosphate+H++CMPC9H12N3O8P, EC 3.6.1.65, 3.6.1.9, 3.6.1.8
   CTP C9H12N3O14P3_C9H12N3O14P3 + H2O H2O_H2O → Diphosphate_HO7P2 + H+_H + CMP C9H12N3O8P_C9H12N3O8P  (4)
   Genes: nudG [b1759]

833. L-Cysteine+CTPC9H12N3O14P3+D-4'-Phosphopantothenate=>Diphosphate+N-((R)-4-Phosphopantothenoyl)-L-cysteine+H++CMPC9H12N3O8P, EC 6.3.2.5
   L-Cysteine_C3H7NO2S + CTP C9H12N3O14P3_C9H12N3O14P3 + D-4'-Phosphopantothenate_C9H15NO8P → Diphosphate_HO7P2 + N-((R)-4-Phosphopantothenoyl)-L-cysteine_C12H20N2O9PS + H+_H + CMP C9H12N3O8P_C9H12N3O8P  (4)
   Genes: dfp [b3639]

834. CTPC9H12N3O14P3+3-Deoxy-D-manno-2-octulosonate=>Diphosphate+CMP-3-deoxy-D-manno-octulosonate, EC 2.7.7.38
   CTP C9H12N3O14P3_C9H12N3O14P3 + 3-Deoxy-D-manno-2-octulosonate_C8H13O8 → Diphosphate_HO7P2 + CMP-3-deoxy-D-manno-octulosonate_C17H24N3O15P  (4)
   Genes: kdsB [b0918]

835. CMP-3-deoxy-D-manno-octulosonate+2,3,2'3'-Tetrakis(beta-hydroxymyristoyl)-D-glucosaminyl-1,6-beta-D-glucosamine1,4'-bisphosphate=>H++KDO-lipidIV(A)+CMPC9H12N3O8P, EC 2.4.99.12
   CMP-3-deoxy-D-manno-octulosonate_C17H24N3O15P + 2,3,2'3'-Tetrakis(beta-hydroxymyristoyl)-D-glucosaminyl-1,6-beta-D-glucosamine 1,4'-bisphosphate_C68H126N2O23P2 → H+_H + KDO-lipid IV(A)_C76H137N2O30P2 + CMP C9H12N3O8P_C9H12N3O8P  (4)
   Genes: waaA [b3633]

836. CMP-3-deoxy-D-manno-octulosonate+KDO-lipidIV(A)=>H++CMPC9H12N3O8P+KDO(2)-lipidIV(A), EC 2.4.99.13
   CMP-3-deoxy-D-manno-octulosonate_C17H24N3O15P + KDO-lipid IV(A)_C76H137N2O30P2 → H+_H + CMP C9H12N3O8P_C9H12N3O8P + KDO(2)-lipid IV(A)_C84H148N2O37P2  (4)
   Genes: waaA [b3633]

837. CMP-3-deoxy-D-manno-octulosonate+Phospho-heptosyl-phospho-heptosyl-heptosyl-kdo2-lipidA=>Kdo-phospho-heptosyl-phospho-heptosyl-heptosyl-kdo2-lipidA+H++CMPC9H12N3O8P
   CMP-3-deoxy-D-manno-octulosonate_C17H24N3O15P + Phospho-heptosyl-phospho-heptosyl-heptosyl-kdo2-lipidA_C131H230N2O63P4 → Kdo-phospho-heptosyl-phospho-heptosyl-heptosyl-kdo2-lipidA_C139H241N2O70P4 + H+_H + CMP C9H12N3O8P_C9H12N3O8P  (4)
   Genes: waaZ [b3624]

838. UDP-N-acetyl-D-glucosamine+Undecaprenylphosphate=>UMPC9H11N2O9P+UndecaprenyldiphosphoN-acetyl-glucosamine
   UDP-N-acetyl-D-glucosamine_C17H25N3O17P2 + Undecaprenyl phosphate_C55H89O4P → UMP C9H11N2O9P_C9H11N2O9P + Undecaprenyl diphospho N-acetyl-glucosamine_C63H103NO12P2  (4)
   Genes: wecA [b3784]

839. UDP-N-acetyl-D-mannosaminouronate+UndecaprenyldiphosphoN-acetyl-glucosamine=>Undecaprenyl-diphospho-N-acetylglucosamine-N-acetylmannosaminuronate+H++UDPC9H11N2O12P2, EC 2.4.1.180
   UDP-N-acetyl-D-mannosaminouronate_C17H22N3O18P2 + Undecaprenyl diphospho N-acetyl-glucosamine_C63H103NO12P2 → Undecaprenyl-diphospho-N-acetylglucosamine-N-acetylmannosaminuronate_C71H113N2O18P2 + H+_H + UDP C9H11N2O12P2_C9H11N2O12P2  (4)
   Genes: rffM [b3794]

840. Undecaprenyl-diphospho-N-acetylglucosamine-N-acetylmannosaminuronate+DTDP-4-acetamido-4,6-dideoxy-D-galactose=>DTDPC10H13N2O11P2+H++Undecaprenyl-diphosphoN-acetylglucosamine-N-acetylmannosaminuronate-N-acetamido-4,6-dideoxy-D-galactose, EC 2.4.1.325
   Undecaprenyl-diphospho-N-acetylglucosamine-N-acetylmannosaminuronate_C71H113N2O18P2 + DTDP-4-acetamido-4,6-dideoxy-D-galactose_C18H27N3O15P2 → DTDP C10H13N2O11P2_C10H13N2O11P2 + H+_H + Undecaprenyl-diphospho N-acetylglucosamine-N-acetylmannosaminuronate-N-acetamido-4,6-dideoxy-D-galactose_C79H126N3O22P2  (4)
   Genes: wecF [b4481]

841. AMPC10H12N5O7P+ITPC10H11N4O14P3<=>IDPC10H11N4O11P2+ADPC10H12N5O10P2
   AMP C10H12N5O7P_C10H12N5O7P + ITP C10H11N4O14P3_C10H11N4O14P3 ⇌ IDP C10H11N4O11P2_C10H11N4O11P2 + ADP C10H12N5O10P2_C10H12N5O10P2  (4)
   Genes: adk [b0474]

842. H2OH2O+ITPC10H11N4O14P3=>Diphosphate+H++IMPC10H11N4O8P, EC 3.6.1.9, 3.6.1.8
   H2O H2O_H2O + ITP C10H11N4O14P3_C10H11N4O14P3 → Diphosphate_HO7P2 + H+_H + IMP C10H11N4O8P_C10H11N4O8P  (4)
   Genes: rdgB [b2954]

843. Nicotinamideadeninedinucleotide+H2OH2O+IMPC10H11N4O8P=>H++Xanthosine5'-phosphate+Nicotinamideadeninedinucleotide-reduced, EC 1.1.1.205
   Nicotinamide adenine dinucleotide_C21H26N7O14P2 + H2O H2O_H2O + IMP C10H11N4O8P_C10H11N4O8P → H+_H + Xanthosine 5'-phosphate_C10H11N4O9P + Nicotinamide adenine dinucleotide - reduced_C21H27N7O14P2  (4)
   Genes: guaB [b2508]

844. ATPC10H12N5O13P3+Xanthosine5'-phosphate+H2OH2O+L-Glutamine=>AMPC10H12N5O7P+Diphosphate+H++L-Glutamate+GMPC10H12N5O8P, EC 6.3.5.2
   ATP C10H12N5O13P3_C10H12N5O13P3 + Xanthosine 5'-phosphate_C10H11N4O9P + H2O H2O_H2O + L-Glutamine_C5H10N2O3 → AMP C10H12N5O7P_C10H12N5O7P + Diphosphate_HO7P2 + 2 H+_H + L-Glutamate_C5H8NO4 + GMP C10H12N5O8P_C10H12N5O8P  (4)
   Genes: guaA [b2507]

845. L-Cysteine+SufSEsulfuracceptorcomplex=>L-Alanine+SufSEwithboundsulfur
   L-Cysteine_C3H7NO2S + SufSE sulfur acceptor complex_HSR → L-Alanine_C3H7NO2 + SufSE with bound sulfur_HS2R  (4)
   Genes: sufS [b1680]

846. Flavinadeninedinucleotidereduced+IscSwithboundsulfur+Fe2+mitochondria+IscUwithbound[2Fe-2S]cluster=>IscUwithtwobound[2Fe-2S]clusters+H++IscSsulfuracceptorprotein+Flavinadeninedinucleotideoxidized
   Flavin adenine dinucleotide reduced_C27H33N9O15P2 + 2 IscS with bound sulfur_HS2R + 2 Fe2+ mitochondria_Fe + IscU with bound [2Fe-2S] cluster_H4O2S8Fe2R → IscU with two bound [2Fe-2S] clusters_O2S10Fe4R + 6 H+_H + 2 IscS sulfur acceptor protein_HSR + Flavin adenine dinucleotide oxidized_C27H31N9O15P2  (4)
   Genes: iscS [b2530]

847. FMNC17H19N4O9P+H2OH2O=>RiboflavinC17H20N4O6+Phosphate, EC 3.1.3.2, 3.1.3.102
   FMN C17H19N4O9P_C17H19N4O9P + H2O H2O_H2O → Riboflavin C17H20N4O6_C17H20N4O6 + Phosphate_HO4P  (4)
   Genes: yigB [b3812]

848. RiboflavinC17H20N4O6+ATPC10H12N5O13P3=>H++FMNC17H19N4O9P+ADPC10H12N5O10P2, EC 2.7.1.26
   Riboflavin C17H20N4O6_C17H20N4O6 + ATP C10H12N5O13P3_C10H12N5O13P3 → H+_H + FMN C17H19N4O9P_C17H19N4O9P + ADP C10H12N5O10P2_C10H12N5O10P2  (4)
   Genes: ribF [b0025]

849. Genericferrioxamine-Fe-III+ReducedFMN=>FerroxamineminusFe(3)+H++FMNC17H19N4O9P+Fe2+mitochondria
   2 Generic ferrioxamine-Fe-III_C25H46FeN6O8 + Reduced FMN_C17H21N4O9P → 2 Ferroxamine minus Fe(3)_C25H46N6O8 + 2 H+_H + FMN C17H19N4O9P_C17H19N4O9P + 2 Fe2+ mitochondria_Fe  (4)
   Genes: fhuF [b4367]

850. Fe-enterobactin+ReducedFMN=>H++FMNC17H19N4O9P+Enterochelin+Fe2+mitochondria
   2 Fe-enterobactin_C30H27FeN3O15 + Reduced FMN_C17H21N4O9P → 2 H+_H + FMN C17H19N4O9P_C17H19N4O9P + 2 Enterochelin_C30H27N3O15 + 2 Fe2+ mitochondria_Fe  (4)

851. O2O2+ReducedFMN+Isethionicacid=>H++FMNC17H19N4O9P+H2OH2O+Sulfite+Glycolaldehyde, EC 1.14.14.5
   O2 O2_O2 + Reduced FMN_C17H21N4O9P + Isethionic acid_C2H5O4S → H+_H + FMN C17H19N4O9P_C17H19N4O9P + H2O H2O_H2O + Sulfite_O3S + Glycolaldehyde_C2H4O2  (4)
   Genes: ssuD [b0935]

852. Aerobactin+ReducedFMN=>H++FMNC17H19N4O9P+AerobactinminusFe3+Fe2+mitochondria
   2 Aerobactin_C22H33FeN4O13 + Reduced FMN_C17H21N4O9P → 2 H+_H + FMN C17H19N4O9P_C17H19N4O9P + 2 Aerobactin minus Fe3_C22H33N4O13 + 2 Fe2+ mitochondria_Fe  (4)

853. Methanesulfonate+O2O2+ReducedFMN=>H++FMNC17H19N4O9P+H2OH2O+Formaldehyde+Sulfite, EC 1.14.14.5, 1.14.14.34
   Methanesulfonate_CH3O3S + O2 O2_O2 + Reduced FMN_C17H21N4O9P → H+_H + FMN C17H19N4O9P_C17H19N4O9P + H2O H2O_H2O + Formaldehyde_CH2O + Sulfite_O3S  (4)
   Genes: ssuD [b0935]

854. O2O2+ReducedFMN+Butanesulfonate=>H++FMNC17H19N4O9P+ButanalC4H8O+H2OH2O+Sulfite, EC 1.14.14.5
   O2 O2_O2 + Reduced FMN_C17H21N4O9P + Butanesulfonate_C4H9O3S → H+_H + FMN C17H19N4O9P_C17H19N4O9P + Butanal C4H8O_C4H8O + H2O H2O_H2O + Sulfite_O3S  (4)
   Genes: ssuD [b0935]

855. Nicotinamideadeninedinucleotide+ButanalC4H8O+H2OH2O=>H++Nicotinamideadeninedinucleotide-reduced+Butyrate(n-C4:0)
   Nicotinamide adenine dinucleotide_C21H26N7O14P2 + Butanal C4H8O_C4H8O + H2O H2O_H2O → 2 H+_H + Nicotinamide adenine dinucleotide - reduced_C21H27N7O14P2 + Butyrate (n-C4:0)_C4H7O2  (4)

856. Ethanesulfonate+O2O2+ReducedFMN=>Acetaldehyde+H++FMNC17H19N4O9P+H2OH2O+Sulfite
   Ethanesulfonate_C2H5O3S + O2 O2_O2 + Reduced FMN_C17H21N4O9P → Acetaldehyde_C2H4O + H+_H + FMN C17H19N4O9P_C17H19N4O9P + H2O H2O_H2O + Sulfite_O3S  (4)
   Genes: ssuD [b0935]

857. Sulfoacetate+O2O2+ReducedFMN=>H++FMNC17H19N4O9P+H2OH2O+Sulfite+Glyoxylate
   Sulfoacetate_C2H2O5S + O2 O2_O2 + Reduced FMN_C17H21N4O9P → H+_H + FMN C17H19N4O9P_C17H19N4O9P + H2O H2O_H2O + Sulfite_O3S + Glyoxylate_C2H1O3  (4)
   Genes: ssuD [b0935]

858. Ferrichrome+ReducedFMN=>FerrichromeminusFe(III)+H++FMNC17H19N4O9P+Fe2+mitochondria
   2 Ferrichrome_C27H42FeN9O12 + Reduced FMN_C17H21N4O9P → 2 Ferrichrome minus Fe(III)_C27H42N9O12 + 2 H+_H + FMN C17H19N4O9P_C17H19N4O9P + 2 Fe2+ mitochondria_Fe  (4)

859. Nicotinate+ATPC10H12N5O13P3+H2OH2O+5-Phospho-alpha-D-ribose1-diphosphate=>Diphosphate+NicotinateD-ribonucleotide+Phosphate+ADPC10H12N5O10P2, EC 6.3.4.21
   Nicotinate_C6H4NO2 + ATP C10H12N5O13P3_C10H12N5O13P3 + H2O H2O_H2O + 5-Phospho-alpha-D-ribose 1-diphosphate_C5H8O14P3 → Diphosphate_HO7P2 + Nicotinate D-ribonucleotide_C11H12NO9P + Phosphate_HO4P + ADP C10H12N5O10P2_C10H12N5O10P2  (4)
   Genes: pncB [b0931]

860. Cis-hexadec-9-enoyl-[acyl-carrierprotein](n-C16:1)+Glycerol3-phosphate=>1-hexadec-9-enoyl-sn-glycerol3-phosphate+Acylcarrierprotein, EC 2.3.1.15
   Cis-hexadec-9-enoyl-[acyl-carrier protein] (n-C16:1)_C27H49N2O8PRS + Glycerol 3-phosphate_C3H7O6P → 1-hexadec-9-enoyl-sn-glycerol 3-phosphate_C19H35O7P1 + Acyl carrier protein_C11H21N2O7PRS  (4)
   Genes: acpP [b1094]

861. Hexadecanoate(n-C16:0)+ATPC10H12N5O13P3+2-Acyl-sn-glycero-3-phosphoglycerol(n-C16:0)=>AMPC10H12N5O7P+Diphosphate+Phosphatidylglycerol(dihexadecanoyl,n-C16:0)
   Hexadecanoate (n-C16:0)_C16H31O2 + ATP C10H12N5O13P3_C10H12N5O13P3 + 2-Acyl-sn-glycero-3-phosphoglycerol (n-C16:0)_C22H44O9P1 → AMP C10H12N5O7P_C10H12N5O7P + Diphosphate_HO7P2 + Phosphatidylglycerol (dihexadecanoyl, n-C16:0)_C38H74O10P1  (4)
   Genes: aas [b2836]

862. 2-Acyl-sn-glycero-3-phosphoglycerol(n-C16:0)+Phosphatidylglycerol(dihexadecanoyl,n-C16:0)=>Glycerophosphoglycerol+Acylphosphatidylglycerol(n-C16:0)
   2-Acyl-sn-glycero-3-phosphoglycerol (n-C16:0)_C22H44O9P1 + Phosphatidylglycerol (dihexadecanoyl, n-C16:0)_C38H74O10P1 → Glycerophosphoglycerol_C6H14O8P + Acyl phosphatidylglycerol (n-C16:0)_C54H104O11P  (4)
   Genes: pldB [b3825]

863. Glycerophosphoglycerol+H2OH2O=>H++Glycerol+Glycerol3-phosphate, EC 3.1.4.46
   Glycerophosphoglycerol_C6H14O8P + H2O H2O_H2O → H+_H + Glycerol_C3H8O3 + Glycerol 3-phosphate_C3H7O6P  (4)
   Genes: ugpQ [b3449]

864. Ubiquinone-8+Glycerol3-phosphate=>Ubiquinol-8+Dihydroxyacetonephosphate
   Ubiquinone-8_C49H74O4 + Glycerol 3-phosphate_C3H7O6P → Ubiquinol-8_C49H76O4 + Dihydroxyacetone phosphate_C3H5O6P  (4)
   Genes: glpC [b2243]

865. Hexadecanoyl-phosphate(n-C16:1)+Glycerol3-phosphate=>1-hexadec-9-enoyl-sn-glycerol3-phosphate+H++Phosphate
   Hexadecanoyl-phosphate (n-C16:1)_C16H30O5P + Glycerol 3-phosphate_C3H7O6P → 1-hexadec-9-enoyl-sn-glycerol 3-phosphate_C19H35O7P1 + H+_H + Phosphate_HO4P  (4)
   Genes: plsY [b3059]

866. Hexadecanoyl-phosphate(n-C16:0)+Glycerol3-phosphate=>H++1-hexadecanoyl-sn-glycerol3-phosphate+Phosphate
   Hexadecanoyl-phosphate (n-C16:0)_C16H32O5P + Glycerol 3-phosphate_C3H7O6P → H+_H + 1-hexadecanoyl-sn-glycerol 3-phosphate_C19H37O7P1 + Phosphate_HO4P  (4)
   Genes: plsY [b3059]

867. Tetradecanoyl-phosphate(n-C14:1)+Glycerol3-phosphate=>1-tetradec-7-enoyl-sn-glycerol3-phosphate+H++Phosphate
   Tetradecanoyl-phosphate (n-C14:1)_C14H26O5P + Glycerol 3-phosphate_C3H7O6P → 1-tetradec-7-enoyl-sn-glycerol 3-phosphate_C17H31O7P1 + H+_H + Phosphate_HO4P  (4)
   Genes: plsY [b3059]

868. 1-tetradec-7-enoyl-sn-glycerol3-phosphate+Cis-tetradec-7-enoyl-[acyl-carrierprotein](n-C14:1)=>1,2-ditetradec-7-enoyl-sn-glycerol3-phosphate+Acylcarrierprotein, EC 2.3.1.51
   1-tetradec-7-enoyl-sn-glycerol 3-phosphate_C17H31O7P1 + Cis-tetradec-7-enoyl-[acyl-carrier protein] (n-C14:1)_C25H45N2O8PRS → 1,2-ditetradec-7-enoyl-sn-glycerol 3-phosphate_C31H55O8P1 + Acyl carrier protein_C11H21N2O7PRS  (4)
   Genes: plsC [b3018]

869. 1,2-ditetradec-7-enoyl-sn-glycerol3-phosphate+H2OH2O=>1,2-Diacyl-sn-glycerol(ditetradec-7-enoyl,n-C14:1)+Phosphate
   1,2-ditetradec-7-enoyl-sn-glycerol 3-phosphate_C31H55O8P1 + H2O H2O_H2O → 1,2-Diacyl-sn-glycerol (ditetradec-7-enoyl, n-C14:1)_C31H56O5 + Phosphate_HO4P  (4)
   Genes: pgpB [b1278]

870. 1,2-Diacyl-sn-glycerol(ditetradec-7-enoyl,n-C14:1)+ATPC10H12N5O13P3=>1,2-ditetradec-7-enoyl-sn-glycerol3-phosphate+H++ADPC10H12N5O10P2
   1,2-Diacyl-sn-glycerol (ditetradec-7-enoyl, n-C14:1)_C31H56O5 + ATP C10H12N5O13P3_C10H12N5O13P3 → 1,2-ditetradec-7-enoyl-sn-glycerol 3-phosphate_C31H55O8P1 + H+_H + ADP C10H12N5O10P2_C10H12N5O10P2  (4)
   Genes: dgkA [b4042]

871. Tetradecanoyl-phosphate(n-C14:0)+Glycerol3-phosphate=>H++1-tetradecanoyl-sn-glycerol3-phosphate+Phosphate
   Tetradecanoyl-phosphate (n-C14:0)_C14H28O5P + Glycerol 3-phosphate_C3H7O6P → H+_H + 1-tetradecanoyl-sn-glycerol 3-phosphate_C17H33O7P1 + Phosphate_HO4P  (4)
   Genes: plsY [b3059]

872. Myristoyl-ACP(n-C14:0ACP)+1-tetradecanoyl-sn-glycerol3-phosphate=>1,2-ditetradecanoyl-sn-glycerol3-phosphate+Acylcarrierprotein, EC 2.3.1.51
   Myristoyl-ACP (n-C14:0ACP)_C25H47N2O8PRS + 1-tetradecanoyl-sn-glycerol 3-phosphate_C17H33O7P1 → 1,2-ditetradecanoyl-sn-glycerol 3-phosphate_C31H59O8P1 + Acyl carrier protein_C11H21N2O7PRS  (4)
   Genes: plsC [b3018]

873. 1,2-ditetradecanoyl-sn-glycerol3-phosphate+H2OH2O=>1,2-Diacyl-sn-glycerol(ditetradecanoyl,n-C14:0)+Phosphate
   1,2-ditetradecanoyl-sn-glycerol 3-phosphate_C31H59O8P1 + H2O H2O_H2O → 1,2-Diacyl-sn-glycerol (ditetradecanoyl, n-C14:0)_C31H60O5 + Phosphate_HO4P  (4)
   Genes: pgpB [b1278]

874. 1,2-Diacyl-sn-glycerol(ditetradecanoyl,n-C14:0)+ATPC10H12N5O13P3=>1,2-ditetradecanoyl-sn-glycerol3-phosphate+H++ADPC10H12N5O10P2
   1,2-Diacyl-sn-glycerol (ditetradecanoyl, n-C14:0)_C31H60O5 + ATP C10H12N5O13P3_C10H12N5O13P3 → 1,2-ditetradecanoyl-sn-glycerol 3-phosphate_C31H59O8P1 + H+_H + ADP C10H12N5O10P2_C10H12N5O10P2  (4)
   Genes: dgkA [b4042]

875. Octadecanoyl-phosphate(n-C18:1)+Glycerol3-phosphate=>1-octadec-11-enoyl-sn-glycerol3-phosphate+H++Phosphate
   Octadecanoyl-phosphate (n-C18:1)_C18H34O5P + Glycerol 3-phosphate_C3H7O6P → 1-octadec-11-enoyl-sn-glycerol 3-phosphate_C21H39O7P1 + H+_H + Phosphate_HO4P  (4)
   Genes: plsY [b3059]

876. Octadecanoyl-phosphate(n-C18:0)+Glycerol3-phosphate=>1-octadecanoyl-sn-glycerol3-phosphate+H++Phosphate
   Octadecanoyl-phosphate (n-C18:0)_C18H36O5P + Glycerol 3-phosphate_C3H7O6P → 1-octadecanoyl-sn-glycerol 3-phosphate_C21H41O7P1 + H+_H + Phosphate_HO4P  (4)
   Genes: plsY [b3059]

877. H2OH2O+Glycerol3-phosphate=>Phosphate+Glycerol, EC 3.1.3.21, 3.1.3.2
   H2O H2O_H2O + Glycerol 3-phosphate_C3H7O6P → Phosphate_HO4P + Glycerol_C3H8O3  (4)
   Genes: ybiV [b0822]

878. ATPC10H12N5O13P3+Glycerol=>H++ADPC10H12N5O10P2+Glycerol3-phosphate, EC 2.7.1.30
   ATP C10H12N5O13P3_C10H12N5O13P3 + Glycerol_C3H8O3 → H+_H + ADP C10H12N5O10P2_C10H12N5O10P2 + Glycerol 3-phosphate_C3H7O6P  (4)
   Genes: glpK [b3926]

879. Palmitoyl-ACP(n-C16:0ACP)+Glycerol3-phosphate=>1-hexadecanoyl-sn-glycerol3-phosphate+Acylcarrierprotein, EC 2.3.1.15
   Palmitoyl-ACP (n-C16:0ACP)_C27H51N2O8PRS + Glycerol 3-phosphate_C3H7O6P → 1-hexadecanoyl-sn-glycerol 3-phosphate_C19H37O7P1 + Acyl carrier protein_C11H21N2O7PRS  (4)
   Genes: acpP [b1094]

880. Myristoyl-ACP(n-C14:0ACP)+Glycerol3-phosphate=>1-tetradecanoyl-sn-glycerol3-phosphate+Acylcarrierprotein, EC 2.3.1.15
   Myristoyl-ACP (n-C14:0ACP)_C25H47N2O8PRS + Glycerol 3-phosphate_C3H7O6P → 1-tetradecanoyl-sn-glycerol 3-phosphate_C17H33O7P1 + Acyl carrier protein_C11H21N2O7PRS  (4)
   Genes: acpP [b1094]

881. Glycerol3-phosphate+Cis-tetradec-7-enoyl-[acyl-carrierprotein](n-C14:1)=>1-tetradec-7-enoyl-sn-glycerol3-phosphate+Acylcarrierprotein, EC 2.3.1.15
   Glycerol 3-phosphate_C3H7O6P + Cis-tetradec-7-enoyl-[acyl-carrier protein] (n-C14:1)_C25H45N2O8PRS → 1-tetradec-7-enoyl-sn-glycerol 3-phosphate_C17H31O7P1 + Acyl carrier protein_C11H21N2O7PRS  (4)
   Genes: acpP [b1094]

882. Phosphatidylglycerol(dihexadecanoyl,n-C16:0)+2-Acyl-sn-glycero-3-phosphoethanolamine(n-C16:0)=>Sn-Glycero-3-phosphoethanolamine+Acylphosphatidylglycerol(n-C16:0)
   Phosphatidylglycerol (dihexadecanoyl, n-C16:0)_C38H74O10P1 + 2-Acyl-sn-glycero-3-phosphoethanolamine (n-C16:0)_C21H44NO7P1 → Sn-Glycero-3-phosphoethanolamine_C5H14NO6P + Acyl phosphatidylglycerol (n-C16:0)_C54H104O11P  (4)
   Genes: pldB [b3825]

883. Sn-Glycero-3-phosphoethanolamine+H2OH2O=>H++Ethanolamine+Glycerol3-phosphate, EC 3.1.4.2, 3.1.4.46
   Sn-Glycero-3-phosphoethanolamine_C5H14NO6P + H2O H2O_H2O → H+_H + Ethanolamine_C2H8NO + Glycerol 3-phosphate_C3H7O6P  (4)
   Genes: ugpQ [b3449]

884. Ethanolamine=>Acetaldehyde+Ammonium, EC 4.3.1.7
   Ethanolamine_C2H8NO → Acetaldehyde_C2H4O + Ammonium_H4N  (4)
   Genes: eutB [b2441]

885. Hexadecanoate(n-C16:0)+ATPC10H12N5O13P3+2-Acyl-sn-glycero-3-phosphoethanolamine(n-C16:0)=>AMPC10H12N5O7P+Diphosphate+Phosphatidylethanolamine(dihexadecanoyl,n-C16:0), EC 2.3.1.40
   Hexadecanoate (n-C16:0)_C16H31O2 + ATP C10H12N5O13P3_C10H12N5O13P3 + 2-Acyl-sn-glycero-3-phosphoethanolamine (n-C16:0)_C21H44NO7P1 → AMP C10H12N5O7P_C10H12N5O7P + Diphosphate_HO7P2 + Phosphatidylethanolamine (dihexadecanoyl, n-C16:0)_C37H74N1O8P1  (4)
   Genes: aas [b2836]